Streptomycin biosynthesis - Klebsiella pneumoniae Kp52.145
KEGG pathway kpnk00521
Organism: Klebsiella pneumoniae Kp52.145 (Prokaryotes > Bacteria > Enterobacteria > Klebsiella)
Genes are placed on KEGG's reference pathway by orthology. The organism may not use every step.
Class: Metabolism > Biosynthesis of other secondary metabolites

Streptomycin is an aminocyclitol-aminoglycoside antibiotic produced by Streptomyces griseus. Streptomycin consists of aminocyclitol (streptidine), 6-deoxyhexose (streptose), and N-methyl-L-glucosamine moieties, which are formed by independent biosynthetic pathways. All of the moieties are derived from D-glucose. The streptidine moiety is synthesized via myo-inositol, which is then oxidized at C-1 and transaminated to give scyllo-inosamine. After phosphorylation, the compound is transamidinated by arginine. The same procedure is repeated at the C-3 position. The streptose moiety is made from D-glucose via a dTDP-glucose pathway. The exact biosynthetic route for the N-methyl-L-glucosamine moiety is unknown, though the biosynthetic gene cluster have been proposed.

dTDP-L-Rha biosynthesis, Glc-1P => dTDP-L-Rha (module M00793, partly present)
1. D-Glucose 1-phosphate => dTDP-glucose. dTTP + D-Glucose 1-phosphate <=> Diphosphate + dTDP-glucose (R02328, EC 2.7.7.24). Catalysed by glucose-1-phosphate thymidylyltransferase: rffH (BN49_4570).
2. dTDP-glucose => dTDP-4-oxo-6-deoxy-D-glucose. dTDP-glucose <=> dTDP-4-oxo-6-deoxy-D-glucose + H2O (R06513, EC 4.2.1.46). Catalysed by dTDP-glucose 4,6-dehydratase: rffG (BN49_4571).
3. dTDP-4-oxo-6-deoxy-D-glucose => dTDP-4-dehydro-beta-L-rhamnose. Reaction R06514. No gene is listed for this step.
4. dTDP-4-dehydro-beta-L-rhamnose => dTDP-L-rhamnose. Reaction R02777. No gene is listed for this step.

Further reactions
D-Glucose 1-phosphate <=> D-Glucose 6-phosphate (R08639, EC 5.4.2.2). Catalysed by phosphoglucomutase: pgm (BN49_1765).
1D-myo-Inositol 3-phosphate => myo-Inositol. 1D-myo-Inositol 3-phosphate + H2O <=> myo-Inositol + Orthophosphate (R01187, EC 3.1.3.25). Catalysed by myo-inositol-1(or 4)-monophosphatase: unnamed protein product (BN49_4979), unnamed protein product (BN49_1687), suhB (BN49_4073).
myo-Inositol => 2,4,6/3,5-Pentahydroxycyclohexanone. myo-Inositol + NAD+ <=> 2,4,6/3,5-Pentahydroxycyclohexanone + NADH + H+ (R01183, EC 1.1.1.18). Catalysed by myo-inositol 2-dehydrogenase / D-chiro-inositol 1-dehydrogenase: iolG (BN49_4762), unnamed protein product (BN49_1549).
D-Glucose => D-Glucose 6-phosphate. ATP + D-Glucose <=> ADP + D-Glucose 6-phosphate (R00299, EC 2.7.1.2). Catalysed by glucokinase: glk (BN49_3954).

Compounds on the reference map, across all species
D-Glucose; D-Glucose 6-phosphate; D-Glucose 1-phosphate; myo-Inositol; Streptomycin; dTDP-4-dehydro-beta-L-rhamnose; 2,4,6/3,5-Pentahydroxycyclohexanone; dTDP-glucose; Streptidine 6-phosphate; Streptomycin 6-phosphate; 1-Amino-1-deoxy-scyllo-inositol; Dihydrostreptomycin 6-phosphate; 1-Amino-1-deoxy-scyllo-inositol 4-phosphate; 1-Guanidino-1-deoxy-scyllo-inositol 4-phosphate; 1D-1-Guanidino-3-amino-1,3-dideoxy-scyllo-inositol; dTDP-L-rhamnose; dTDP-L-dihydrostreptose; 1D-myo-Inositol 3-phosphate; 1-Guanidino-1-deoxy-scyllo-inositol; 1D-1-Guanidino-1-deoxy-3-dehydro-scyllo-inositol; O-(1->4)-alpha-L-Dihydrostreptosyl-streptidine 6-phosphate; NDP-N-methyl-L-glucosamine; N1-Amidinostreptamine 6-phosphate; dTDP-4-oxo-6-deoxy-D-glucose

Related pathways
Polyketide sugar unit biosynthesis
